Cardiolipin Biosynthesis CL(i-14:0/a-13:0/i-14:0/a-15:0)[rac] (SMP0589911)

Organism: Rattus norvegicus
Category: Metabolite Pathway / Metabolic
Propagated by homology from SMP0358699

Summary:
Cardiolipin (CL) is an important component of the inner mitochondrial membrane where it constitutes about 20% of the total lipid composition. It is essential for the optimal function of numerous enzymes that are involved in mitochondrial energy metabolism (Wikipedia). Cardiolipin biosynthesis occurs mainly in the mitochondria, but there also exists an alternative synthesis route for CDP-diacylglycerol that takes place in the endoplasmic reticulum. This second route may supplement this pathway. All membrane-localized enzymes are coloured dark green in the image. First, dihydroxyacetone phosphate (or glycerone phosphate) from glycolysis is used by the cytosolic enzyme glycerol-3-phosphate dehydrogenase [NAD(+)] to synthesize sn-glycerol 3-phosphate. Second, the mitochondrial outer membrane enzyme glycerol-3-phosphate acyltransferase esterifies an acyl-group to the sn-1 position of sn-glycerol 3-phosphate to form 1-acyl-sn-glycerol 3-phosphate (lysophosphatidic acid or LPA). Third, the enzyme 1-acyl-sn-glycerol-3-phosphate acyltransferase converts LPA into phosphatidic acid (PA or 1,2-diacyl-sn-glycerol 3-phosphate) by esterifying an acyl-group to the sn-2 position of the glycerol backbone. PA is then transferred to the inner mitochondrial membrane to continue cardiolipin synthesis. Fourth, magnesium-dependent phosphatidate cytidylyltransferase catalyzes the conversion of PA into CDP-diacylglycerol. Fifth, CDP-diacylglycerol--glycerol-3-phosphate 3-phosphatidyltransferase synthesizes phosphatidylglycerophosphate (PGP). Sixth, phosphatidylglycerophosphatase and protein-tyrosine phosphatase dephosphorylates PGP to form phosphatidylglycerol (PG). Last, cardiolipin synthase catalyzes the synthesis of cardiolipin by transferring a phosphatidyl group from a second CDP-diacylglycerol to PG. It requires a divalent metal cation cofactor.

References:
PMID 15057822, PMID 22673903, PMID 15489334, PMID 15632090